# Metabolic pathways - Rosistilla oblonga (part 5 of 7)
KEGG pathway rol01100
Organism: Rosistilla oblonga (Prokaryotes > Bacteria > Planctomycetota > Rosistilla)
The steps and any description are KEGG's general ones. This genome's genes are matched to them by orthology.

[Further reactions]
  3-Oxo-OPC4-CoA <=> (+)-7-Isojasmonic acid CoA. (+)-7-Isojasmonic acid CoA + Acetyl-CoA <=> CoA + 3-Oxo-OPC4-CoA (R07899, EC 2.3.1.16). Catalysed by acetyl-CoA acyltransferase: thlA_1.
  (R)-3-Hydroxybutanoyl-CoA <=> Crotonoyl-CoA. (R)-3-Hydroxybutanoyl-CoA <=> Crotonoyl-CoA + H2O (R03027, EC 4.2.1.55). Catalysed by 3-hydroxybutyryl-CoA dehydratase: paaZ (CA51_36570).
  2-Oxoglutarate <=> L-Glutamate. L-Glutamate + NADP+ + H2O <=> 2-Oxoglutarate + Ammonia + NADPH + H+ (R00248, EC 1.4.1.13, 1.4.1.3, 1.4.1.4). Catalysed by glutamate dehydrogenase (NAD(P)+): gdhA_2 (CA51_41200); glutamate dehydrogenase (NADP+): gdhA_1 (CA51_31100); glutamate synthase (NADPH) large chain: gltB_1 (CA51_49600); glutamate synthase (NADPH) small chain: gltB_2 (CA51_49610).
  D-Erythrose 4-phosphate + Glycerone phosphate <=> Sedoheptulose 1,7-bisphosphate. Sedoheptulose 1,7-bisphosphate <=> Glycerone phosphate + D-Erythrose 4-phosphate (R01829, EC 4.1.2.13). Catalysed by fructose-bisphosphate aldolase, class II: fbaA.
  S-Methyl-5-thio-D-ribose 1-phosphate <=> S-Methyl-5-thio-D-ribulose 1-phosphate (R04420, EC 5.3.1.23). Catalysed by methylthioribose-1-phosphate isomerase: mtnA (CA51_37830).
  Uroporphyrinogen III <=> Precorrin 2. 2 S-Adenosyl-L-methionine + Uroporphyrinogen III <=> 2 S-Adenosyl-L-homocysteine + Precorrin 2 (R03194, EC 2.1.1.107). Catalysed by uroporphyrinogen III methyltransferase / synthase: nasF.
  Sirohydrochlorin <=> Cobalt-sirohydrochlorin. Sirohydrochlorin + Cobalt ion <=> Cobalt-sirohydrochlorin + 2 H+ (R05807, EC 4.99.1.3). Catalysed by sirohydrochlorin cobaltochelatase: cbiX (CA51_37740).
  Cobalt-dihydro-precorrin 6 <=> Cobalt-precorrin 7. Cobalt-dihydro-precorrin 6 + S-Adenosyl-L-methionine <=> Cobalt-precorrin 7 + S-Adenosyl-L-homocysteine + CO2 (R07774, EC 2.1.1.196). Catalysed by precorrin-6B C5,15-methyltransferase / cobalt-precorrin-6B C5,C15-methyltransferase: cobL (CA51_36230).
  Cobalt-precorrin 7 <=> Cobalt-precorrin 8. Cobalt-precorrin 7 + S-Adenosyl-L-methionine <=> Cobalt-precorrin 8 + S-Adenosyl-L-homocysteine (R07775, EC 2.1.1.289). Catalysed by precorrin-6B C5,15-methyltransferase / cobalt-precorrin-6B C5,C15-methyltransferase: cobL.
  trans-Anhydromevalonate 5-phosphate <=> Isopentenyl phosphate. trans-Anhydromevalonate 5-phosphate <=> Isopentenyl phosphate + CO2 (R12895, EC 4.1.1.126). Catalysed by flavin prenyltransferase: CA51_40040.
  5-Oxopentanoate <=> Glutarate. 5-Oxopentanoate + NAD+ + H2O <=> Glutarate + NADH + H+ (R02401, EC 1.2.1.20). Catalysed by succinate-semialdehyde dehydrogenase / glutarate-semialdehyde dehydrogenase: gabD1.
  L-2-Aminoadipate 6-semialdehyde <=> L-2-Aminoadipate (R13037). Catalysed by L-aminoadipate-semialdehyde dehydrogenase: gabD (CA51_34720).
  L-2-Aminoadipate <=> 2-Oxoadipate. L-2-Aminoadipate + 2-Oxoglutarate <=> 2-Oxoadipate + L-Glutamate (R01939, EC 2.6.1.39). Catalysed by 2-aminoadipate transaminase: lysN (CA51_06260).
  Precorrin 6Y <=> Precorrin 8X. 2 S-Adenosyl-L-methionine + Precorrin 6Y <=> 2 S-Adenosyl-L-homocysteine + Precorrin 8X + CO2 (R05149, EC 2.1.1.132). Catalysed by precorrin-6B C5,15-methyltransferase / cobalt-precorrin-6B C5,C15-methyltransferase: cobL.
  Hydrogenobyrinate a,c diamide <=> Cob(II)yrinate a,c diamide. Hydrogenobyrinate a,c diamide + Cobalt ion + ATP + H2O <=> Cob(II)yrinate a,c diamide + Orthophosphate + ADP + H+ (R05227, EC 6.6.1.2). Catalysed by cobaltochelatase CobN: cobN (CA51_47090).
  Glyoxylate + L-Glutamate <=> 2-Oxoglutarate + Glycine. Glycine + 2-Oxoglutarate <=> Glyoxylate + L-Glutamate (R00372, EC 2.6.1.-). Catalysed by 2-aminoadipate transaminase: lysN.
  Glyoxylate <=> Glycine. L-Alanine + Glyoxylate <=> Pyruvate + Glycine (R00369, EC 2.6.1.-). Catalysed by 2-aminoadipate transaminase: lysN.
  Uridine <=> alpha-D-Ribose 1-phosphate. Uridine + Orthophosphate <=> Uracil + alpha-D-Ribose 1-phosphate (R01876, EC 2.4.2.2). Catalysed by purine/pyrimidine-nucleoside phosphorylase: CA51_42930.
  D-Ribulose 1-phosphate <=> Glycerone phosphate. D-Ribulose 1-phosphate <=> Glycerone phosphate + Glycolaldehyde (R12696, EC 4.1.2.17). Catalysed by L-fuculose-phosphate aldolase: fucA (CA51_10890), ulaF (CA51_35980).
  Demethylmenaquinol <=> Menaquinol. Demethylmenaquinol + S-Adenosyl-L-methionine <=> Menaquinol + S-Adenosyl-L-homocysteine (R09736, EC 2.1.1.163). Catalysed by demethylmenaquinone methyltransferase / 2-methoxy-6-polyprenyl-1,4-benzoquinol methylase: ubiE_3 (CA51_40050).
  4-Hydroxybenzoate + all-trans-Polyprenyl diphosphate <=> 4-Hydroxy-3-polyprenylbenzoate. all-trans-Polyprenyl diphosphate + 4-Hydroxybenzoate <=> 4-Hydroxy-3-polyprenylbenzoate + Diphosphate (R05000, EC 2.5.1.39). Catalysed by 4-hydroxybenzoate polyprenyltransferase: ubiA (CA51_40030).
  4-Hydroxy-3-polyprenylbenzoate <=> 2-Polyprenylphenol. 2-Polyprenylphenol + CO2 <=> 4-Hydroxy-3-polyprenylbenzoate (R04985, EC 4.1.1.98). Catalysed by 4-hydroxy-3-polyprenylbenzoate decarboxylase: CA51_48790; flavin prenyltransferase: CA51_40040.
  2-Methoxy-6-all-trans-polyprenyl-1,4-benzoquinol <=> 5-Methoxy-2-methyl-3-(all-trans-polyprenyl)benzene-1,4-diol. S-Adenosyl-L-methionine + 2-Methoxy-6-all-trans-polyprenyl-1,4-benzoquinol <=> S-Adenosyl-L-homocysteine + 5-Methoxy-2-methyl-3-(all-trans-polyprenyl)benzene-1,4-diol (R09737, EC 2.1.1.201). Catalysed by demethylmenaquinone methyltransferase / 2-methoxy-6-polyprenyl-1,4-benzoquinol methylase: ubiE_3.
  Xylitol <=> D-Xylulose. Xylitol + NAD+ <=> D-Xylulose + NADH + H+ (R01896, EC 1.1.1.14). Catalysed by L-iditol 2-dehydrogenase: CA51_14710, gatD_1 (CA51_25930), gatD_2 (CA51_25940), gutB (CA51_32880).
  D-Xylulose <=> D-Xylulose 5-phosphate. ATP + D-Xylulose <=> ADP + D-Xylulose 5-phosphate (R01639, EC 2.7.1.17). Catalysed by xylulokinase: xylB (CA51_36280).
  N-Succinyl-2-L-amino-6-oxoheptanedioate <=> N-Succinyl-LL-2,6-diaminoheptanedioate. N-Succinyl-LL-2,6-diaminoheptanedioate + 2-Oxoglutarate <=> N-Succinyl-2-L-amino-6-oxoheptanedioate + L-Glutamate (R04475, EC 2.6.1.17). Catalysed by acetylornithine/N-succinyldiaminopimelate aminotransferase: argD_1.
  Tetracycline <=> Chlortetracycline. Tetracycline + FADH2 + Cl- + Oxygen + H+ <=> Chlortetracycline + FAD + 2 H2O (R11478, EC 1.14.19.49). Catalysed by tetracycline 7-halogenase / FADH2 O2-dependent halogenase: CA51_40950.
  Phenylacetic acid <=> Phenylacetyl-CoA. ATP + Phenylacetic acid + CoA <=> AMP + Diphosphate + Phenylacetyl-CoA (R02539, EC 6.2.1.30). Catalysed by phenylacetate-CoA ligase: CA51_50560.
  5-Carboxy-2-pentenoyl-CoA <=> (3S)-3-Hydroxyadipyl-CoA. 5-Carboxy-2-pentenoyl-CoA + H2O <=> (3S)-3-Hydroxyadipyl-CoA (R06942, EC 4.2.1.17). Catalysed by 3-hydroxyacyl-CoA dehydrogenase / enoyl-CoA hydratase / 3-hydroxybutyryl-CoA epimerase: fadJ; 3-hydroxyacyl-CoA dehydrogenase / enoyl-CoA hydratase / 3-hydroxybutyryl-CoA epimerase / enoyl-CoA isomerase: fadB.
  (3S)-3-Hydroxyadipyl-CoA <=> 3-Oxoadipyl-CoA. (3S)-3-Hydroxyadipyl-CoA + NAD+ <=> 3-Oxoadipyl-CoA + NADH + H+ (R06941, EC 1.1.1.35). Catalysed by 3-hydroxyacyl-CoA dehydrogenase / enoyl-CoA hydratase / 3-hydroxybutyryl-CoA epimerase: fadJ; 3-hydroxyacyl-CoA dehydrogenase / enoyl-CoA hydratase / 3-hydroxybutyryl-CoA epimerase / enoyl-CoA isomerase: fadB.
  3-Oxoadipyl-CoA <=> Succinyl-CoA. Succinyl-CoA + Acetyl-CoA <=> CoA + 3-Oxoadipyl-CoA (R00829, EC 2.3.1.16). Catalysed by acetyl-CoA acyltransferase: thlA_1.
  L-Leucine <=> 4-Methyl-2-oxopentanoate. L-Leucine + 2-Oxoglutarate <=> 4-Methyl-2-oxopentanoate + L-Glutamate (R01090, EC 2.6.1.42). Catalysed by branched-chain amino acid aminotransferase: ilvE_1, ilvE_2.
  4-Methyl-2-oxopentanoate + Thiamin diphosphate <=> 3-Methyl-1-hydroxybutyl-ThPP + CO2 (R07601, EC 1.2.4.4). Catalysed by 2-oxoisovalerate dehydrogenase E1 component: bkdA2 (CA51_18120).
  3-Methyl-1-hydroxybutyl-ThPP + Enzyme N6-(lipoyl)lysine <=> [Dihydrolipoyllysine-residue (2-methylpropanoyl)transferase] S-(3-methylbutanoyl)dihydrolipoyllysine + Thiamin diphosphate (R07602, EC 1.2.4.4). Catalysed by 2-oxoisovalerate dehydrogenase E1 component: bkdA2.
  3-Methylcrotonyl-CoA <=> 3-Methylglutaconyl-CoA. ATP + 3-Methylcrotonyl-CoA + HCO3- <=> ADP + Orthophosphate + 3-Methylglutaconyl-CoA (R04138, EC 6.4.1.4). Catalysed by 3-methylcrotonyl-CoA carboxylase beta subunit: CA51_36930.
  3-Methylglutaconyl-CoA <=> (S)-3-Hydroxy-3-methylglutaryl-CoA. (S)-3-Hydroxy-3-methylglutaryl-CoA <=> 3-Methylglutaconyl-CoA + H2O (R02085, EC 4.2.1.18). Catalysed by methylglutaconyl-CoA hydratase: echA8_1 (CA51_12710), echA8_2 (CA51_36910).
  L-Galactose <=> L-Galactono-1,4-lactone. L-Galactose + NAD+ <=> L-Galactono-1,4-lactone + NADH + H+ (R07675, EC 1.1.1.122). Catalysed by D-threo-aldose 1-dehydrogenase: pld1 (CA51_43170).
  Isopenicillin N <=> Penicillin N (R04147, EC 5.1.1.17). Catalysed by isopenicillin-N epimerase: cefD (CA51_19080).
  CO2 <=> Formylmethanofuran. Formylmethanofuran + 2 Oxidized ferredoxin + H2O <=> Methanofuran + 2 Reduced ferredoxin + CO2 + 2 H+ (R03015, EC 1.2.7.12). Catalysed by formylmethanofuran dehydrogenase subunit A: fhcA (CA51_11990); formylmethanofuran dehydrogenase subunit B: fhcB (CA51_00140); formylmethanofuran dehydrogenase subunit C: fhcC (CA51_11980).
  Formylmethanofuran <=> 5-Formyl-5,6,7,8-tetrahydromethanopterin. Formylmethanofuran + 5,6,7,8-Tetrahydromethanopterin <=> Methanofuran + 5-Formyl-5,6,7,8-tetrahydromethanopterin (R03390, EC 2.3.1.101). Catalysed by formylmethanofuran--tetrahydromethanopterin N-formyltransferase: fhcD_1 (CA51_12000), fhcD_2 (CA51_13910).
  5-Formyl-5,6,7,8-tetrahydromethanopterin <=> 5,10-Methenyltetrahydromethanopterin. 5,10-Methenyltetrahydromethanopterin + H2O <=> 5-Formyl-5,6,7,8-tetrahydromethanopterin + H+ (R03464, EC 3.5.4.27). Catalysed by methenyltetrahydromethanopterin cyclohydrolase: mch (CA51_33360).
  N-Acetyl-L-citrulline <=> L-Citrulline. N-Acetyl-L-citrulline + H2O <=> Acetate + L-Citrulline (R09107, EC 3.5.1.16). Catalysed by acetylornithine deacetylase: argE_1, argE_2.
  Anthraniloyl-CoA <=> 2-Methylquinolin-4-ol. Anthraniloyl-CoA + 2 Malonyl-CoA <=> 2-Methylquinolin-4-ol + 3 CO2 + 3 CoA (R12049, EC 2.3.1.-). Catalysed by acyl carrier protein: CA51_02640, acpP_1 (CA51_03120), acpP_2 (CA51_13730), acpP_3 (CA51_52920).
  Indoleglycerol phosphate <=> Indole. Indoleglycerol phosphate <=> Indole + D-Glyceraldehyde 3-phosphate (R02340, EC 4.2.1.20). Catalysed by tryptophan synthase alpha chain: trpA; tryptophan synthase beta chain: trpB.
  Acetate <=> Acetyl-CoA. ATP + Acetate + CoA <=> AMP + Diphosphate + Acetyl-CoA (R00235, EC 6.2.1.1). Catalysed by acetyl-CoA synthetase: acsA (CA51_26210), acs (CA51_50210).
  L-Gulonate <=> L-Gulono-1,4-lactone. L-Gulono-1,4-lactone + H2O <=> L-Gulonate (R02933, EC 3.1.1.17). Catalysed by gluconolactonase: gnl_1 (CA51_28540), gnl_2 (CA51_31480), gnl_3 (CA51_47920).
  5,10-Methylenetetrahydrofolate <=> 5-Methyltetrahydrofolate. 5-Methyltetrahydrofolate + NAD+ <=> 5,10-Methylenetetrahydrofolate + NADH + H+ (R07168, EC 1.5.1.54). Catalysed by methylenetetrahydrofolate reductase (NADH): metF (CA51_33380).
  D-Galactonate <=> 2-Dehydro-3-deoxy-D-galactonate. D-Galactonate <=> 2-Dehydro-3-deoxy-D-galactonate + H2O (R03033, EC 4.2.1.6). Catalysed by galactonate dehydratase: dgoD_1 (CA51_31560).
  O-Phospho-L-serine <=> N-[(2S)-2-Amino-2-carboxyethyl]-L-glutamate. O-Phospho-L-serine + L-Glutamate <=> N-[(2S)-2-Amino-2-carboxyethyl]-L-glutamate + Orthophosphate (R11705, EC 2.5.1.140). Catalysed by N-(2-amino-2-carboxyethyl)-L-glutamate synthase: sbnA (CA51_19670).
  IMP <=> Inosine. IMP + H2O <=> Inosine + Orthophosphate (R01126, EC 3.1.3.5). Catalysed by 5'-nucleotidase: nagD; 5'/3'-nucleotidase: surE_1, surE_2.
  AMP <=> Adenosine. AMP + H2O <=> Adenosine + Orthophosphate (R00183, EC 3.1.3.5). Catalysed by 5'-nucleotidase: nagD; 5'/3'-nucleotidase: surE_1, surE_2.
  Inosine <=> Hypoxanthine. Inosine + Orthophosphate <=> Hypoxanthine + alpha-D-Ribose 1-phosphate (R01863, EC 2.4.2.1). Catalysed by purine-nucleoside phosphorylase: punA_1, punA_2; purine/pyrimidine-nucleoside phosphorylase: CA51_42930.
  Thiamin monophosphate <=> Thiamine. Thiamin monophosphate + H2O <=> Thiamine + Orthophosphate (R02135, EC 3.1.3.1, 3.1.3.100). Catalysed by alkaline phosphatase: phoA_1, phoB_1; ribosome biogenesis GTPase / thiamine phosphate phosphatase: rsgA (CA51_12150).
  2-trans,6-trans-Farnesal <=> Farnesoic acid. 2-trans,6-trans-Farnesal + NAD+ + H2O <=> Farnesoic acid + NADH + H+ (R08146, EC 1.2.1.3). Catalysed by aldehyde dehydrogenase (NAD+): aldA, puuC.
  3-Ureidopropionate <=> beta-Alanine. 3-Ureidopropionate + H2O <=> beta-Alanine + CO2 + Ammonia (R00905, EC 3.5.1.6). Catalysed by beta-ureidopropionase / N-carbamoyl-L-amino-acid hydrolase: amaB (CA51_18860).
  (R)-3-Ureidoisobutyrate <=> (R)-3-Amino-2-methylpropanoate. (R)-3-Ureidoisobutyrate + H2O <=> (R)-3-Amino-2-methylpropanoate + CO2 + Ammonia (R04666, EC 3.5.1.6). Catalysed by beta-ureidopropionase / N-carbamoyl-L-amino-acid hydrolase: amaB.
  L-Threonine <=> 2-Oxobutanoate. L-Threonine <=> 2-Oxobutanoate + Ammonia (R00996, EC 4.3.1.19). Catalysed by threonine dehydratase: ilvA (CA51_51780).
  L-Cystathionine <=> L-Cysteine. L-Cystathionine + H2O <=> L-Cysteine + Ammonia + 2-Oxobutanoate (R01001, EC 4.4.1.1). Catalysed by cystathionine gamma-lyase: mccB (CA51_21840).
  7,8-Dihydroneopterin 3'-triphosphate <=> 6-Pyruvoyltetrahydropterin. 7,8-Dihydroneopterin 3'-triphosphate <=> 6-Pyruvoyltetrahydropterin + Triphosphate (R04286, EC 4.2.3.12). Catalysed by 6-pyruvoyltetrahydropterin/6-carboxytetrahydropterin synthase: CA51_00060, queD, CA51_13830.
  Ammonia <=> L-Glutamine. ATP + L-Glutamate + Ammonia <=> ADP + Orthophosphate + L-Glutamine (R00253, EC 6.3.1.2). Catalysed by glutamine synthetase: glnA1 (CA51_32900), glnII (CA51_43740).
  (2R)-O-Phospho-3-sulfolactate <=> (2R)-3-Sulfolactate. (2R)-O-Phospho-3-sulfolactate + H2O <=> (2R)-3-Sulfolactate + Orthophosphate (R05789, EC 3.1.3.71). Catalysed by 2-phosphosulfolactate phosphatase: comB (CA51_12190).
  (2R)-3-Sulfolactate <=> 3-Sulfopyruvate. (2R)-3-Sulfolactate + NAD+ <=> 3-Sulfopyruvate + NADH + H+ (R07136, EC 1.1.1.37). Catalysed by malate dehydrogenase: mdh.
  L-Tyrosine <=> 3-(4-Hydroxyphenyl)pyruvate. L-Tyrosine + 2-Oxoglutarate <=> 3-(4-Hydroxyphenyl)pyruvate + L-Glutamate (R00734, EC 2.6.1.1, 2.6.1.9). Catalysed by aspartate aminotransferase: aspC; histidinol-phosphate aminotransferase: hisC.
  Propanoyl-CoA <=> Propenoyl-CoA. Electron-transferring flavoprotein + Propanoyl-CoA <=> Reduced electron-transferring flavoprotein + Propenoyl-CoA (R04432, EC 1.3.8.1). Catalysed by butyryl-CoA dehydrogenase: CA51_17110.
  O-Phospho-L-homoserine <=> L-Threonine. O-Phospho-L-homoserine + H2O <=> L-Threonine + Orthophosphate (R01466, EC 4.2.3.1). Catalysed by threonine synthase: thrC_1 (CA51_05030), thrC_2 (CA51_27440).
  L-Xylulose 5-phosphate <=> L-Ribulose 5-phosphate. L-Ribulose 5-phosphate <=> L-Xylulose 5-phosphate (R03244, EC 5.1.3.22). Catalysed by L-ribulose-5-phosphate 3-epimerase: CA51_20670, CA51_29000, ulaE (CA51_40110).
  D-Galacturonate <=> D-Tagaturonate (R01983, EC 5.3.1.12). Catalysed by glucuronate isomerase: uxaC.
  Acetoacetate <=> (R)-3-Hydroxybutanoate. (R)-3-Hydroxybutanoate + NAD+ <=> Acetoacetate + NADH + H+ (R01361, EC 1.1.1.30). Catalysed by 3-hydroxybutyrate dehydrogenase: bdhA (CA51_50200).
  L-Serine <=> Pyruvate. L-Serine <=> Pyruvate + Ammonia (R00220, EC 4.3.1.19). Catalysed by threonine dehydratase: ilvA.
  3-Aminopropanal <=> beta-Alanine. 3-Aminopropanal + NAD+ + H2O <=> beta-Alanine + NADH + H+ (R00904, EC 1.2.1.3). Catalysed by aldehyde dehydrogenase (NAD+): aldA, puuC.
  8-Amino-7-(carboxyamino)nonanoate <=> Dethiobiotin. 8-Amino-7-(carboxyamino)nonanoate + ATP <=> Dethiobiotin + ADP + Orthophosphate (R12934, EC 6.3.3.3). Catalysed by dethiobiotin synthetase: bioD1.
  CDP-3,6-dideoxy-D-glucose <=> CDP-3,6-dideoxy-D-mannose (R04266, EC 5.1.3.10). Catalysed by CDP-paratose 2-epimerase: rfbE (CA51_25980).
  L-Glutamate + L-Cysteine <=> gamma-L-Glutamyl-L-cysteine. ATP + L-Glutamate + L-Cysteine <=> ADP + Orthophosphate + gamma-L-Glutamyl-L-cysteine (R00894, EC 6.3.2.2). Catalysed by glutamate---cysteine ligase / carboxylate-amine ligase: ybdK_1 (CA51_42440), ybdK_2 (CA51_46250), ybdK_3 (CA51_46420).
  L-Histidine <=> Hercynine. L-Histidine + 3 S-Adenosyl-L-methionine + H+ <=> Hercynine + 3 S-Adenosyl-L-homocysteine (R01169, EC 2.1.1.44). Catalysed by L-histidine Nalpha-methyltransferase: egtD (CA51_33830).
  Decaprenol phosphate + UDP-N-acetyl-D-glucosamine <=> GlcNAc-pyrophosphoryldecaprenol. UDP-N-acetyl-D-glucosamine + Decaprenol phosphate <=> UMP + GlcNAc-pyrophosphoryldecaprenol (R12075, EC 2.7.8.35). Catalysed by UDP-GlcNAc:undecaprenyl-phosphate/decaprenyl-phosphate GlcNAc-1-phosphate transferase: CA51_04110, CA51_07110.
  N-Acetyl-alpha-D-galactosamine 1-phosphate <=> UDP-N-acetyl-D-galactosamine. UTP + N-Acetyl-alpha-D-galactosamine 1-phosphate <=> Diphosphate + UDP-N-acetyl-D-galactosamine (R10183, EC 2.7.7.83). Catalysed by UDP-N-acetylglucosamine/UDP-N-acetylgalactosamine diphosphorylase: CA51_48250.
  1D-myo-Inositol 3-phosphate <=> myo-Inositol. 1D-myo-Inositol 3-phosphate + H2O <=> myo-Inositol + Orthophosphate (R01187, EC 3.1.3.25). Catalysed by myo-inositol-1(or 4)-monophosphatase: suhB_1 (CA51_15210), suhB_2 (CA51_46000).
  L-Arginine <=> Agmatine. L-Arginine <=> Agmatine + CO2 (R00566, EC 4.1.1.19). Catalysed by arginine decarboxylase: speA (CA51_21430).
  N4-Acetylaminobutanal <=> 4-Acetamidobutanoate. N4-Acetylaminobutanal + NAD+ + H2O <=> 4-Acetamidobutanoate + NADH + H+ (R05050, EC 1.2.1.3). Catalysed by aldehyde dehydrogenase (NAD+): aldA, puuC.
  D-Ribulose 5-phosphate + Formaldehyde <=> D-arabino-Hex-3-ulose 6-phosphate (R05338, EC 4.1.2.43). Catalysed by 3-hexulose-6-phosphate synthase: hxlA (CA51_14720).
  Monodechloroaminopyrrolnitrin <=> Aminopyrrolnitrin. Monodechloroaminopyrrolnitrin + FADH2 + Cl- + Oxygen + H+ <=> Aminopyrrolnitrin + FAD + 2 H2O (R11106, EC 1.14.19.-). Catalysed by tetracycline 7-halogenase / FADH2 O2-dependent halogenase: CA51_40950.
  (S)-1-Pyrroline-5-carboxylate <=> L-Proline. L-Proline + NAD+ <=> (S)-1-Pyrroline-5-carboxylate + NADH + H+ (R01248, EC 1.5.1.2). Catalysed by pyrroline-5-carboxylate reductase: proC.
  alpha-D-Glucose 6-phosphate <=> D-Glucose 1-phosphate. D-Glucose 1-phosphate <=> alpha-D-Glucose 6-phosphate (R00959, EC 5.4.2.2). Catalysed by phosphoglucomutase: pgcA.
  L-Arogenate <=> L-Phenylalanine. L-Arogenate <=> L-Phenylalanine + H2O + CO2 (R00691, EC 4.2.1.51). Catalysed by chorismate mutase / prephenate dehydratase: pheA.
  UDP-glucuronate <=> UDP-D-xylose. UDP-glucuronate <=> UDP-D-xylose + CO2 (R01384, EC 4.1.1.35). Catalysed by UDP-glucuronate decarboxylase: CA51_27330.
  Nitrite <=> Ammonia. Ammonia + 2 H2O + 6 Ferricytochrome c <=> Nitrite + 6 Ferrocytochrome c + 6 H+ (R05712, EC 1.7.2.2). Catalysed by nitrite reductase (cytochrome c-552): nrfA (CA51_38120); cytochrome c nitrite reductase small subunit: nrfH (CA51_38110).
  Thiosulfate <=> Tetrathionate. 2 Thiosulfate + 2 Ferricytochrome c <=> Tetrathionate + 2 Ferrocytochrome c (R00029, EC 1.8.2.2). Catalysed by thiosulfate dehydrogenase: CA51_16560.
  UDP-N-acetyl-alpha-D-glucosamine <=> UDP-N-acetyl-D-mannosamine (R00420, EC 5.1.3.14). Catalysed by UDP-N-acetylglucosamine 2-epimerase (non-hydrolysing): wecB_1 (CA51_24440), wecB_2 (CA51_25950).
  Hexadecanoic acid <=> Palmitoyl-CoA. ATP + Hexadecanoic acid + CoA <=> AMP + Palmitoyl-CoA + Diphosphate (R01280, EC 6.2.1.3). Catalysed by long-chain-fatty-acid---CoA ligase: lcfB_1 (CA51_16480), lcfB_3 (CA51_36160).
  Ubiquinone + NADH + H+ => Ubiquinol + NAD+. Ubiquinone + NADH + H+ + 4 H+ <=> Ubiquinol + NAD+ + 4 H+ (R11945, EC 7.1.1.2). Catalysed by NADH-quinone oxidoreductase subunit L: nuoL_1 (CA51_04790); NADH-quinone oxidoreductase subunit M: ndhD1 (CA51_04800).
  D-Ribose 5-phosphate <=> 5-Phospho-alpha-D-ribose 1-diphosphate. ATP + D-Ribose 5-phosphate <=> AMP + 5-Phospho-alpha-D-ribose 1-diphosphate (R01049, EC 2.7.6.1). Catalysed by ribose-phosphate pyrophosphokinase: prs (CA51_46100).
  2-Oxoadipate <=> Glutaryl-CoA. 2-Oxoadipate + CoA + NAD+ <=> Glutaryl-CoA + CO2 + NADH + H+ (R01933, EC 1.2.1.-). Catalysed by dihydrolipoyl dehydrogenase: lpdA, lpd; 2-oxoglutarate dehydrogenase E2 component (dihydrolipoamide succinyltransferase): sucB.
  Malonyl-[acyl-carrier protein] + Hexadecanoyl-[acp] <=> 3-Oxostearoyl-[acp]. Hexadecanoyl-[acp] + Malonyl-[acyl-carrier protein] <=> 3-Oxostearoyl-[acp] + Acyl-carrier protein + CO2 (R07762, EC 2.3.1.179). Catalysed by 3-oxoacyl-[acyl-carrier-protein] synthase II: fabF_1, fabF_2, fabF_3, fabF_4, fabF_5, fabF_6, fabF_7.
  3-Oxostearoyl-[acp] <=> (3R)-3-Hydroxyoctadecanoyl-[acyl-carrier protein]. 3-Oxostearoyl-[acp] + NADPH + H+ <=> (3R)-3-Hydroxyoctadecanoyl-[acyl-carrier protein] + NADP+ (R07763, EC 1.1.1.100). Catalysed by 3-oxoacyl-[acyl-carrier protein] reductase: fabG_1, fabG_2, fabG_4, fabG_8.
  (3R)-3-Hydroxyoctadecanoyl-[acyl-carrier protein] <=> (2E)-Octadecenoyl-[acp]. (3R)-3-Hydroxyoctadecanoyl-[acyl-carrier protein] <=> (2E)-Octadecenoyl-[acp] + H2O (R07764, EC 2.3.1.-, 4.2.1.-). Catalysed by 3-hydroxyacyl-[acyl-carrier-protein] dehydratase: fabZ_1, fabZ_2, fabZ_3, fabZ_4.
  (2E)-Octadecenoyl-[acp] <=> Octadecanoyl-[acyl-carrier protein]. (2E)-Octadecenoyl-[acp] + NADH + H+ <=> Octadecanoyl-[acyl-carrier protein] + NAD+ (R07765, EC 1.3.1.9). Catalysed by enoyl-[acyl-carrier protein] reductase I: fabI_1, fabI_2.
  Octanoic acid <=> [Lipoyl-carrier protein E2]-N6-octanoyl-L-lysine. ATP + Octanoic acid + Lipoyl-carrier protein E2 <=> [Lipoyl-carrier protein E2]-N6-octanoyl-L-lysine + AMP + Diphosphate (R12429, EC 6.3.1.20). Catalysed by lipoate---protein ligase: lipM (CA51_01960), lplJ (CA51_48260).
  Retinol <=> Retinal. Retinol + NAD+ <=> Retinal + NADH + H+ (R02124, EC 1.1.1.1). Catalysed by alcohol dehydrogenase: CA51_26390.
  CoA <=> Acyl-carrier protein. CoA + Apo-[acyl-carrier protein] <=> Adenosine 3',5'-bisphosphate + Acyl-carrier protein (R01625, EC 2.7.8.7, 2.7.8.-). Catalysed by holo-[acyl-carrier protein] synthase: acpS (CA51_25890); 4'-phosphopantetheinyl transferase: sfp (CA51_21810).
  (S)-3-Hydroxybutanoyl-CoA <=> (R)-3-Hydroxybutanoyl-CoA (R03276, EC 5.1.2.3). Catalysed by 3-hydroxyacyl-CoA dehydrogenase / enoyl-CoA hydratase / 3-hydroxybutyryl-CoA epimerase: fadJ; 3-hydroxyacyl-CoA dehydrogenase / enoyl-CoA hydratase / 3-hydroxybutyryl-CoA epimerase / enoyl-CoA isomerase: fadB.
  Propanoyl-CoA <=> Propanoyl phosphate. Propanoyl-CoA + Orthophosphate <=> Propanoyl phosphate + CoA (R00921, EC 2.3.1.8). Catalysed by putative phosphotransacetylase: pduL.
  Propanoyl-CoA <=> 2-Methylacetoacetyl-CoA. Propanoyl-CoA + Acetyl-CoA <=> CoA + 2-Methylacetoacetyl-CoA (R00927, EC 2.3.1.16). Catalysed by acetyl-CoA acyltransferase: thlA_1.
  2,5-Dichloro-4-oxohex-2-enedioate <=> 2,5-Dichloro-carboxymethylenebut-2-en-4-olide. 2,5-Dichloro-carboxymethylenebut-2-en-4-olide + H2O <=> 2,5-Dichloro-4-oxohex-2-enedioate (R06835, EC 3.1.1.45). Catalysed by carboxymethylenebutenolidase: CA51_03900, clcD (CA51_39930).
  L-Glutamate <=> L-Glutamine. L-Glutamine + H2O <=> L-Glutamate + Ammonia (R00256, EC 3.5.1.2, 6.3.5.5). Catalysed by carbamoyl-phosphate synthase large subunit: carB; carbamoyl-phosphate synthase small subunit: carA; phosphoribosylformylglycinamidine synthase subunit PurQ / glutaminase: purQ.
  2-Oxoglutarate <=> L-Glutamate. 2 L-Glutamate + NADP+ <=> L-Glutamine + 2-Oxoglutarate + NADPH + H+ (R00114, EC 1.4.1.13). Catalysed by glutamate synthase (NADPH) large chain: gltB_1; glutamate synthase (NADPH) small chain: gltB_2.
  L-Glutamate <=> (S)-1-Pyrroline-5-carboxylate. (S)-1-Pyrroline-5-carboxylate + NAD+ + 2 H2O <=> L-Glutamate + NADH + H+ (R00707, EC 1.2.1.88). Catalysed by RHH-type transcriptional regulator, proline utilization regulon repressor / proline dehydrogenase / delta 1-pyrroline-5-carboxylate dehydrogenase: putA.
  2-Oxoglutarate <=> L-Glutamate. L-Glutamate + NAD+ + H2O <=> 2-Oxoglutarate + Ammonia + NADH + H+ (R00243, EC 1.4.1.3). Catalysed by glutamate dehydrogenase (NAD(P)+): gdhA_2.
  (4R)-4-Hydroxy-2-oxoglutarate <=> L-erythro-4-Hydroxyglutamate. L-erythro-4-Hydroxyglutamate + 2-Oxoglutarate <=> (4R)-4-Hydroxy-2-oxoglutarate + L-Glutamate (R05052, EC 2.6.1.1). Catalysed by aspartate aminotransferase: aspC.
  L-erythro-4-Hydroxyglutamate <=> L-1-Pyrroline-3-hydroxy-5-carboxylate. L-1-Pyrroline-3-hydroxy-5-carboxylate + NAD+ + 2 H2O <=> L-erythro-4-Hydroxyglutamate + NADH + H+ (R04444, EC 1.2.1.88). Catalysed by RHH-type transcriptional regulator, proline utilization regulon repressor / proline dehydrogenase / delta 1-pyrroline-5-carboxylate dehydrogenase: putA.
  L-erythro-4-Hydroxyglutamate <=> L-1-Pyrroline-3-hydroxy-5-carboxylate. L-1-Pyrroline-3-hydroxy-5-carboxylate + NADP+ + 2 H2O <=> L-erythro-4-Hydroxyglutamate + NADPH + H+ (R04445, EC 1.2.1.88). Catalysed by RHH-type transcriptional regulator, proline utilization regulon repressor / proline dehydrogenase / delta 1-pyrroline-5-carboxylate dehydrogenase: putA.
  L-erythro-4-Hydroxyglutamate <=> L-4-Hydroxyglutamate semialdehyde. L-erythro-4-Hydroxyglutamate + NADH + H+ <=> L-4-Hydroxyglutamate semialdehyde + NAD+ + H2O (R05051, EC 1.2.1.88). Catalysed by RHH-type transcriptional regulator, proline utilization regulon repressor / proline dehydrogenase / delta 1-pyrroline-5-carboxylate dehydrogenase: putA.
  Hydroxypyruvate <=> 2-Hydroxy-3-oxopropanoate (R01394, EC 5.3.1.22). Catalysed by hydroxypyruvate isomerase: hyi_3 (CA51_45160).
  Glycine <=> L-Threonine. L-Threonine <=> Glycine + Acetaldehyde (R00751, EC 4.1.2.48). Catalysed by threonine aldolase: ltaE (CA51_33670).
  Acetate <=> Acetyl adenylate. ATP + Acetate <=> Diphosphate + Acetyl adenylate (R00316, EC 6.2.1.1). Catalysed by acetyl-CoA synthetase: acsA, acs.
  Acetyl adenylate <=> Acetyl-CoA. Acetyl adenylate + CoA <=> AMP + Acetyl-CoA (R00236, EC 6.2.1.1). Catalysed by acetyl-CoA synthetase: acsA, acs.
  Acetaldehyde <=> Acetate. Acetaldehyde + NAD+ + H2O <=> Acetate + NADH + H+ (R00710, EC 1.2.1.3). Catalysed by aldehyde dehydrogenase (NAD+): aldA, puuC.
  Acetaldehyde <=> Phosphonoacetaldehyde. Phosphonoacetaldehyde + H2O <=> Acetaldehyde + Orthophosphate (R00747, EC 3.11.1.1). Catalysed by phosphonoacetaldehyde hydrolase: phnX (CA51_42560).
  alpha-D-Ribose 1,2-cyclic phosphate 5-phosphate <=> D-Ribose 1,5-bisphosphate. alpha-D-Ribose 1,2-cyclic phosphate 5-phosphate + H2O <=> D-Ribose 1,5-bisphosphate (R10205, EC 3.1.4.55). Catalysed by phosphoribosyl 1,2-cyclic phosphate phosphodiesterase: phnP (CA51_42470).
  Pyruvate <=> Acetyl phosphate. Pyruvate + Orthophosphate + Oxygen <=> Acetyl phosphate + Hydrogen peroxide + CO2 (R00207, EC 1.2.3.3). Catalysed by pyruvate oxidase: ydaP (CA51_10550).
  Acetyl phosphate <=> Acetate. Acetyl phosphate + H2O <=> Acetate + Orthophosphate (R00317, EC 3.6.1.7). Catalysed by acylphosphatase: acyP (CA51_40690).
  Pyruvate <=> (S)-Lactate. (S)-Lactate + NAD+ <=> Pyruvate + NADH + H+ (R00703, EC 1.1.1.27). Catalysed by L-lactate dehydrogenase: ldh (CA51_35970).
  Pyruvate <=> (R)-Lactate. (R)-Lactate + NAD+ <=> Pyruvate + NADH + H+ (R00704, EC 1.1.1.28). Catalysed by D-lactate dehydrogenase: ldhA (CA51_30190).
  Pyruvate <=> L-Cysteine. L-Cysteine + H2O <=> Hydrogen sulfide + Pyruvate + Ammonia (R00782, EC 4.4.1.1). Catalysed by cystathionine gamma-lyase: mccB.
  L-Cystine <=> Thiocysteine. L-Cystine + H2O <=> Pyruvate + Ammonia + Thiocysteine (R02408, EC 4.4.1.1). Catalysed by cystathionine gamma-lyase: mccB.
  L-Cysteate <=> 3-Sulfopyruvate. L-Cysteate + 2-Oxoglutarate <=> 3-Sulfopyruvate + L-Glutamate (R02433, EC 2.6.1.1). Catalysed by aspartate aminotransferase: aspC.
  3-Sulfinylpyruvate <=> 3-Sulfino-L-alanine. 3-Sulfino-L-alanine + 2-Oxoglutarate <=> 3-Sulfinylpyruvate + L-Glutamate (R02619, EC 2.6.1.1). Catalysed by aspartate aminotransferase: aspC.
  L-Cysteine + [Enzyme]-cysteine <=> [Enzyme]-S-sulfanylcysteine. [Enzyme]-cysteine + L-Cysteine <=> [Enzyme]-S-sulfanylcysteine + L-Alanine (R07460, EC 2.8.1.7). Catalysed by cysteine desulfurase: iscS_1 (CA51_12570), iscS_2 (CA51_22300), nifS (CA51_53000).
  3-Sulfino-L-alanine <=> Hypotaurine. 3-Sulfino-L-alanine <=> Hypotaurine + CO2 (R02466, EC 4.1.1.15). Catalysed by glutamate decarboxylase: gadB.
  Taurine <=> L-Cysteate. L-Cysteate <=> Taurine + CO2 (R01682, EC 4.1.1.15). Catalysed by glutamate decarboxylase: gadB.
  Mercaptopyruvate <=> L-Cysteine. L-Cysteine + 2-Oxoglutarate <=> Mercaptopyruvate + Glutamate (R00896, EC 2.6.1.1). Catalysed by aspartate aminotransferase: aspC.
  Oxaloacetate <=> Phosphoenolpyruvate. Diphosphate + Oxaloacetate <=> Orthophosphate + Phosphoenolpyruvate + CO2 (R00346, EC 4.1.1.38). Catalysed by phosphoenolpyruvate carboxykinase (diphosphate): CA51_45950.
  Phosphoenolpyruvate <=> Pyruvate. Nucleoside triphosphate + Pyruvate <=> NDP + Phosphoenolpyruvate (R02320, EC 2.7.1.40). Catalysed by pyruvate kinase: pyk.
  Oxaloacetate <=> L-Aspartate. L-Aspartate + H2O + Oxygen <=> Oxaloacetate + Ammonia + Hydrogen peroxide (R00357, EC 1.4.3.16). Catalysed by L-aspartate oxidase: nadB.
  Oxaloacetate <=> Pyruvate. Oxaloacetate + 2 Sodium cation <=> Pyruvate + CO2 + 2 Sodium cation (R12212, EC 7.2.4.2). Catalysed by carboxybiotin decarboxylase: gcdB (CA51_30520).
  L-Threonine O-3-phosphate <=> D-1-Aminopropan-2-ol O-phosphate. L-Threonine O-3-phosphate <=> D-1-Aminopropan-2-ol O-phosphate + CO2 (R06530, EC 4.1.1.81). Catalysed by threonine-phosphate decarboxylase: CA51_47060.
  Glyoxylate <=> Glycolate. Glycolate + NAD+ <=> Glyoxylate + NADH + H+ (R00717, EC 1.1.1.26). Catalysed by glyoxylate reductase: ghrB_1, ghrB_2.
  2-Oxoglutarate <=> Succinyl-CoA. 2-Oxoglutarate + CoA + NAD+ <=> Succinyl-CoA + CO2 + NADH + H+ (R08549, EC 1.2.1.105). Catalysed by 2-oxoglutarate dehydrogenase E1 component: sucA; dihydrolipoyl dehydrogenase: lpdA, lpd; 2-oxoglutarate dehydrogenase E2 component (dihydrolipoamide succinyltransferase): sucB.
  D-Glutamate <=> D-Glutamine. D-Glutamine + H2O <=> D-Glutamate + Ammonia (R01579, EC 3.5.1.2). Catalysed by phosphoribosylformylglycinamidine synthase subunit PurQ / glutaminase: purQ.
